Degradation of aromatic compounds - Rhizobium esperanzae
KEGG pathway rez01220
Organism: Rhizobium esperanzae (Prokaryotes > Bacteria > Alphaproteobacteria > Rhizobium)
The steps and any description are KEGG's general ones. This genome's genes are matched to them by orthology.
Class: Pathway map

Microorganisms are known to be capable of degrading diverse chemical substances including man-made chemicals in the environment that are mostly aromatic compounds. This diagram illustrates combination patterns of reaction modules for biodegradation of aromatic compounds, consisting of three main types of ring dihydroxylation modules, followed by meta- or ortho-cleavage modules, together with an optional preprocessing module for converting methyl group to carboxyl group on the aromatic ring.

Catechol ortho-cleavage, catechol => 3-oxoadipate (module M00568, partly present)
(1) Catechol => cis,cis-Muconate. Catechol + Oxygen <=> cis,cis-Muconate (R00817, EC 1.13.11.1). Catalysed by catechol 1,2-dioxygenase: AMJ99_CH02431.
(2) cis,cis-Muconate => (S)-5-Oxo-2,5-dihydrofuran-2-acetate. Reaction R06989. No gene is listed for this step.
(3) (S)-5-Oxo-2,5-dihydrofuran-2-acetate => 2-Oxo-2,3-dihydrofuran-5-acetate. Reaction R06990. No gene is listed for this step.
(4) 2-Oxo-2,3-dihydrofuran-5-acetate => 3-Oxoadipate. 2-Oxo-2,3-dihydrofuran-5-acetate + H2O <=> 3-Oxoadipate (R02991, EC 3.1.1.24). Catalysed by 3-oxoadipate enol-lactonase: pcaD (AMJ99_PC00070).

Further reactions
  Catechol => 2-Hydroxymuconate semialdehyde. Catechol + Oxygen <=> 2-Hydroxymuconate semialdehyde (R00816, EC 1.13.11.2). Catalysed by catechol 2,3-dioxygenase: AMJ99_CH01350.
  4-Methylcatechol => 2-Hydroxy-5-methyl-cis,cis-muconic semialdehyde. 4-Methylcatechol + Oxygen <=> 2-Hydroxy-5-methyl-cis,cis-muconic semialdehyde (R05295, EC 1.13.11.2). Catalysed by catechol 2,3-dioxygenase: AMJ99_CH01350.
  trans-Cinnamate => cis-3-(3-Carboxyethenyl)-3,5-cyclohexadiene-1,2-diol. trans-Cinnamate + Oxygen + NADH + H+ <=> cis-3-(3-Carboxyethenyl)-3,5-cyclohexadiene-1,2-diol + NAD+ (R06783, EC 1.14.12.19). Catalysed by 3-phenylpropionate/trans-cinnamate dioxygenase ferredoxin reductase component: AMJ99_CH01466, AMJ99_CH02801, AMJ99_PC00454; 3-phenylpropionate/trans-cinnamate dioxygenase ferredoxin component: AMJ99_CH02799, AMJ99_PC00455.
  4-Methylbenzyl alcohol => p-Tolualdehyde. 4-Methylbenzyl alcohol + NAD+ <=> p-Tolualdehyde + NADH + H+ (R05282, EC 1.1.1.90). Catalysed by aryl-alcohol dehydrogenase: AMJ99_PB00155, AMJ99_PB00161.
  2-Methylbenzyl alcohol => 2-Methylbenzaldehyde. 2-Methylbenzyl alcohol + NAD+ <=> 2-Methylbenzaldehyde + NADH + H+ (R05348, EC 1.1.1.90). Catalysed by aryl-alcohol dehydrogenase: AMJ99_PB00155, AMJ99_PB00161.
  3-Methylbenzyl alcohol => 3-Methylbenzaldehyde. 3-Methylbenzyl alcohol + NAD+ <=> 3-Methylbenzaldehyde + NADH + H+ (R05347, EC 1.1.1.90). Catalysed by aryl-alcohol dehydrogenase: AMJ99_PB00155, AMJ99_PB00161.
  5-Carboxymethyl-2-hydroxymuconate <=> 5-Carboxy-2-oxohept-3-enedioate (R04379, EC 5.3.3.10). Catalysed by 5-carboxymethyl-2-hydroxymuconate isomerase: AMJ99_CH02423.
  Benzyl alcohol => Benzaldehyde. Benzyl alcohol + NAD+ <=> Benzaldehyde + NADH + H+ (R01763, EC 1.1.1.90). Catalysed by aryl-alcohol dehydrogenase: AMJ99_PB00155, AMJ99_PB00161.
  4-Methylcatechol => 3-Methyl-cis,cis-hexadienedioate. 4-Methylcatechol + Oxygen <=> 3-Methyl-cis,cis-hexadienedioate (R05299, EC 1.13.11.1). Catalysed by catechol 1,2-dioxygenase: AMJ99_CH02431.
  3,4-Dihydroxybenzoate => 3-Carboxy-cis,cis-muconate. 3,4-Dihydroxybenzoate + Oxygen <=> 3-Carboxy-cis,cis-muconate (R01631, EC 1.13.11.3). Catalysed by protocatechuate 3,4-dioxygenase, alpha subunit: pcaG (AMJ99_PC00067); protocatechuate 3,4-dioxygenase, beta subunit: pcaH (AMJ99_PC00068).
  3-Carboxy-cis,cis-muconate => 2-Carboxy-2,5-dihydro-5-oxofuran-2-acetate. 2-Carboxy-2,5-dihydro-5-oxofuran-2-acetate <=> 3-Carboxy-cis,cis-muconate (R03307, EC 5.5.1.2). Catalysed by 3-carboxy-cis,cis-muconate cycloisomerase: pcaB (AMJ99_PC00066).
  2-Carboxy-2,5-dihydro-5-oxofuran-2-acetate => 2-Oxo-2,3-dihydrofuran-5-acetate. 2-Carboxy-2,5-dihydro-5-oxofuran-2-acetate <=> 2-Oxo-2,3-dihydrofuran-5-acetate + CO2 (R03470, EC 4.1.1.44). Catalysed by 4-carboxymuconolactone decarboxylase: AMJ99_PB00120, pcaC-1 (AMJ99_PB00149), pcaC-2 (AMJ99_PC00069).
  4-Hydroxybenzoate => 3,4-Dihydroxybenzoate. 4-Hydroxybenzoate + Oxygen + NADPH + H+ <=> 3,4-Dihydroxybenzoate + NADP+ + H2O (R01298, EC 1.14.13.2). Catalysed by p-hydroxybenzoate 3-monooxygenase: pobA (AMJ99_CH03711).
  2,3-Dihydroxytoluene => 2-Hydroxy-6-keto-2,4-heptadienoate. 2,3-Dihydroxytoluene + Oxygen <=> 2-Hydroxy-6-keto-2,4-heptadienoate (R04089, EC 1.13.11.2). Catalysed by catechol 2,3-dioxygenase: AMJ99_CH01350.
  epsilon-Caprolactone => 6-Hydroxyhexanoic acid. epsilon-Caprolactone + H2O <=> 6-Hydroxyhexanoic acid (R03751, EC 3.1.1.17, 3.1.1.83). Catalysed by gluconolactonase: AMJ99_CH03991, AMJ99_PA00197, AMJ99_PD00562; epsilon-lactone hydrolase: AMJ99_CH01833.
  3-Vinylcatechol => 2-Hydroxy-6-oxoocta-2,4,7-trienoate. 3-Vinylcatechol + Oxygen <=> 2-Hydroxy-6-oxoocta-2,4,7-trienoate (R05404, EC 1.13.11.2). Catalysed by catechol 2,3-dioxygenase: AMJ99_CH01350.
  (4R,7R)-4-Isopropenyl-7-methyl-2-oxo-oxepanone => (3R)-6-Hydroxy-3-isopropenyl-heptanoate. (4R,7R)-4-Isopropenyl-7-methyl-2-oxo-oxepanone + H2O <=> (3R)-6-Hydroxy-3-isopropenyl-heptanoate (R06390, EC 3.1.1.83). Catalysed by epsilon-lactone hydrolase: AMJ99_CH01833.
  Phenylpropanoate => cis-3-(Carboxy-ethyl)-3,5-cyclo-hexadiene-1,2-diol. Phenylpropanoate + Oxygen + NADH + H+ <=> cis-3-(Carboxy-ethyl)-3,5-cyclo-hexadiene-1,2-diol + NAD+ (R06782, EC 1.14.12.19). Catalysed by 3-phenylpropionate/trans-cinnamate dioxygenase ferredoxin reductase component: AMJ99_CH01466, AMJ99_CH02801, AMJ99_PC00454; 3-phenylpropionate/trans-cinnamate dioxygenase ferredoxin component: AMJ99_CH02799, AMJ99_PC00455.
  1-Hydroxymethylnaphthalene => 1-Naphthaldehyde. 1-Hydroxymethylnaphthalene + NAD+ <=> 1-Naphthaldehyde + NADH + H+ (R06917, EC 1.1.1.1). Catalysed by S-(hydroxymethyl)glutathione dehydrogenase / alcohol dehydrogenase: adhI-1 (AMJ99_CH02358), adhI-2 (AMJ99_PD00479); alcohol dehydrogenase, propanol-preferring: adhA-1 (AMJ99_CH00631), AMJ99_PB00040.
  (2-Naphthyl)methanol => 2-Naphthaldehyde. (2-Naphthyl)methanol + NAD+ <=> 2-Naphthaldehyde + NADH + H+ (R06927, EC 1.1.1.1). Catalysed by S-(hydroxymethyl)glutathione dehydrogenase / alcohol dehydrogenase: adhI-1, adhI-2; alcohol dehydrogenase, propanol-preferring: adhA-1, AMJ99_PB00040.
